SRR9206346.asm1 (Gibbons-Lab/2021_microbiome_course_data): Nicotinate and nicotinamide metabolism
Organism: an organism or community that the file does not name
3 reactions and 1 gene.
The model file names no subsystems; reactions are grouped by the subsystem or pathway that their identifiers have in BiGG, VMH, KEGG or MetaCyc, so a group may be only a fragment of its pathway.

1. L-aspartate oxidase, EC 1.4.1.21
   L-Aspartate + NAD+ -> 2 H+ + Iminoaspartate + NADH  (cytosol)
   Genes: k141_43_91

2. L-aspartate oxidase, EC 1.4.1.21
   L-Aspartate + NADP+ -> 2 H+ + Iminoaspartate + NADPH  (cytosol)
   Genes: k141_43_91

3. NAPRTase (rev), EC 2.4.2.11
   H+ + Nicotinate + 5-Phospho-alpha-D-ribose 1-diphosphate <-> Nicotinate D-ribonucleotide + Diphosphate  (cytosol)